CoA synthesis in Acinetobacter baumannii TYTH 1
Subsystem of AGORA2 Acinetobacter baumannii TYTH 1, a genome-scale metabolic model of Acinetobacter baumannii TYTH 1, version 2.01. It holds 11 reactions and 8 genes.

reaction | equation | compartment | EC | gene rule | PMID
acyl-carrier protein synthase | apoprotein + CoA => acyl carrier protein + H+ + adenosine 3,5-bismonophosphate(4-) | cytosol | 2.7.8.7 | - | -
3-methyl-2-oxobutanoate hydroxymethyltransferase | 3-methyl-2-oxobutanoate + H2O + 5,10-Methylenetetrahydrofolate => 2-Dehydropantoate + 5,6,7,8-Tetrahydrofolate | cytosol | 2.1.2.11 | 1100841.3.849.peg | -
2 dehydropantoate 2 reductase | 2-Dehydropantoate + H+ + NADPH <=> NADP+ + (R)-Pantoate | cytosol | 1.1.1.169 | M3Q_RS04045 | -
pantothenate synthase | beta-alanine + ATP + (R)-Pantoate => AMP + H+ + (R)-Pantothenate + Diphosphate | cytosol | 6.3.2.1 | 1100841.3.850.peg | -
Pantothenate Kinase | ATP + (R)-Pantothenate => D-4-Phosphopantothenate + ADP + H+ | cytosol | 2.7.1.33 | 1100841.3.1013_9.peg | -
Phosphopantothenate-Cysteine Ligase | D-4-Phosphopantothenate + ATP + L-cysteine => N-((R)-4-Phosphopantothenoyl)-L-cysteine + AMP + H+ + Diphosphate | cytosol | 6.3.2.-, 6.3.2.5 | M3Q_RS17210 | -
Phosphopantothenoylcysteine Decarboxylase | N-((R)-4-Phosphopantothenoyl)-L-cysteine + H+ => CO2 + Pantetheine 4-phosphate | cytosol | 4.1.1.36 | 1100841.3.3446.peg | -
Phosphopantetheine Adenylyltransferase (Ec 2.7.7.3) | ATP + H+ + Pantetheine 4-phosphate => Dephospho-CoA + Diphosphate | cytosol | - | 1100841.3.1059_15.peg | -
Dephospho Coenzyme A Kinase | ATP + Dephospho-CoA => ADP + CoA + H+ | cytosol | 2.7.1.24 | 1100841.3.597_12.peg | -
ATP:Pantothenate 4-Phosphotransferase | ATP + pantetheine <=> ADP + H+ + Pantetheine 4-phosphate | cytosol | 2.7.1.33 | 1100841.3.1013_9.peg | -
(R)-4-Phosphopantothenate:L-Cysteine Ligase Ec:6.3.2.5 | D-4-Phosphopantothenate + CTP + L-cysteine => N-((R)-4-Phosphopantothenoyl)-L-cysteine + CMP + H+ + Diphosphate | cytosol | 6.3.2.5 | 1100841.3.3446.peg | -

Genes: 1100841.3.597_12.peg, M3Q_RS04045, 1100841.3.849.peg, 1100841.3.850.peg, 1100841.3.1013_9.peg, 1100841.3.3446.peg, M3Q_RS17210, 1100841.3.1059_15.peg